Homologous recombination - Sphingopyxis macrogoltabida EY-1
KEGG pathway smag03440
Organism: Sphingopyxis macrogoltabida EY-1 (Prokaryotes > Bacteria > Alphaproteobacteria > Sphingopyxis)
Genes are placed on KEGG's reference pathway by orthology. The organism may not use every step.
Class: Genetic Information Processing > Replication and repair

Genes
* AN936_22120: single-stranded-DNA-specific exonuclease RecJ [K07462; EC 3.1.-.-]
* AN936_05060: single-stranded DNA-binding protein [K03111]
* AN936_07005: single-stranded DNA-binding protein [K03111]
* AN936_13355: single-stranded DNA-binding protein [K03111]
* AN936_20980: single-stranded DNA-binding protein [K03111]
* AN936_23735: single-stranded DNA-binding protein [K03111]
* AN936_24035: single-stranded DNA-binding protein [K03111]
* AN936_12325: recombinase RecF [K03629]
* AN936_09115: DNA repair protein RecO [K03584]
* AN936_13620: recombination protein RecR [K06187]
* AN936_11745: recombinase RecA [K03553]
* AN936_15485: DNA polymerase I [K02335; EC 2.7.7.7]
* AN936_03500: ATP-dependent DNA helicase RuvA [K03550]
* AN936_03485: ATP-dependent DNA helicase RuvB [K03551; EC 5.6.2.4]
* AN936_03505: crossover junction endodeoxyribonuclease RuvC [K01159; EC 3.1.21.10]
* AN936_02985: ATP-dependent DNA helicase RecG [K03655; EC 5.6.2.4]
* AN936_07560: DNA polymerase III subunit alpha [K02337; EC 2.7.7.7]
* AN936_13820: DNA polymerase III subunit beta [K02338; EC 2.7.7.7]
* AN936_10280: DNA polymerase III subunit gamma/tau [K02343; EC 2.7.7.7]
* AN936_21110: DNA polymerase III subunit delta [K02340; EC 2.7.7.7]
* AN936_08950: DNA-directed DNA polymerase [K02341; EC 2.7.7.7]
* AN936_20545: DNA polymerase III subunit epsilon [K02342; EC 2.7.7.7]
* AN936_11940: DNA polymerase III subunit chi [K02339; EC 2.7.7.7]
* AN936_16715: primosomal protein N' [K04066; EC 5.6.2.4]
